One subsystem of Path2Models BMID000000140840, a genome-scale metabolic model of Helicobacter pylori (strain G27): 1 reaction and 1 gene.
The model assigns no subsystems; reactions are grouped by the KEGG pathway of their KEGG reaction, so a group may be only a fragment of its pathway. Arrows are two-way because the pipeline did not curate directions.

1. R07902, EC 3.1.2.20, 3.2.1.-
   H2O + jasmonoyl-CoA <-> H(+) + CoA + (+)-7-iso-jasmonate  (intracellular)
   Genes: MetaCyc_GC38_858_MONOMER
   KEGG R07902

Subsystem: alpha-Linolenic acid metabolism